Vitamin B12 metabolism in Staphylococcus epidermidis NIHLM003
Subsystem of AGORA2 Staphylococcus epidermidis NIHLM003, a genome-scale metabolic model of Staphylococcus epidermidis NIHLM003, version 2.01. It holds 11 reactions and 7 genes.

1. Cobinamide adenyltransferase (CBIAT), EC 2.5.1.17
   ATP + Cobinamide + proton ⇌ Adenosyl cobinamide + triphosphate(5-)  (cytosol)
   MetaNetX MNXR81868

2. Adenosyl cobinamide kinase (ADOCBIK), EC 2.7.1.156
   Adenosyl cobinamide + ATP → Adenosyl cobinamide phosphate + ADP + proton  (cytosol)
   Genes: HMPREF9976_RS03285 or WP_002495118.1
   MetaNetX MNXR81559

3. Adenosyl cobinamide phosphate guanyltransferase (ACBIPGT), EC 2.7.1.156
   Adenosyl cobinamide phosphate + GTP + proton → Adenosine-GDP-cobinamide + Diphosphate  (cytosol)
   MetaNetX MNXR356

4. Adenosylcobalamin 5-phosphate synthase (ADOCBLS), EC 3.1.3.73
   Adenosine-GDP-cobinamide + N1-(alpha-D-ribosyl)-5,6-dimethylbenzimidazole → Adenosylcobalamin + GMP + proton  (cytosol)
   MetaNetX MNXR81563

5. Adenosyl cobinamide kinase (GTP) (ADOCBIK2), EC 2.7.1.156
   Adenosyl cobinamide + GTP → Adenosyl cobinamide phosphate + GDP + proton  (cytosol)
   Genes: WP_002495118.1 or HMPREF9976_RS03285
   MetaNetX MNXR85460

6. Oxygen Independent coproporphyrinogen-III oxidase (CPPPGO2), EC 1.3.99.22
   2 S-Adenosyl-L-methionine + Coproporphyrinogen III → 2 Carbon dioxide + 2 5-Deoxyadenosine + 2 L-methionine + Protoporphyrinogen IX  (cytosol)
   MetaNetX MNXR1273

7. alpha-ribazole 5-phosphate phosphatase (RZ5PP), EC 3.1.3.-
   N1-(5-Phospho-alpha-D-ribosyl)-5,6-dimethylbenzimidazole + Water → hydrogenphosphate + N1-(alpha-D-ribosyl)-5,6-dimethylbenzimidazole  (cytosol)
   MetaNetX MNXR4671

8. S adenosyl L methionine uroporphyrinogen III C methyltransferase (UPP3MT3)
   S-Adenosyl-L-methionine + Uroporphyrinogen III ⇌ S-Adenosyl-L-homocysteine + proton + Precorrin 1  (cytosol)
   Genes: HMPREF9976_RS09575 or HMPREF9976_RS03015
   MetaNetX MNXR5475

9. S adenosyl L methionine precorrin 1 C methyltransferase (P1CM)
   S-Adenosyl-L-methionine + Precorrin 1 ⇌ S-Adenosyl-L-homocysteine + dihydrosirohydrochlorin  (cytosol)
   Genes: HMPREF9976_RS09575 or HMPREF9976_RS03015
   MetaNetX MNXR6043

10. sirohydrochlorin dehydrogenase (NAD) (SHCHD2), EC 1.3.1.76, 2.1.1.107
   dihydrosirohydrochlorin + Nicotinamide adenine dinucleotide → proton + Nicotinamide adenine dinucleotide - reduced + sirohydrochlorin  (cytosol)
   Genes: 979218.3.1922_2.peg or 979218.3.592_2.peg or 979218.3.593_1.peg
   MetaNetX MNXR69898

11. sirohydrochlorin ferrochelatase (SHCHF), EC 2.1.1.107, 1.3.1.76, 4.99.1.4
   Fe2+ + sirohydrochlorin → 3 proton + Siroheme  (cytosol)
   MetaNetX MNXR69900